AGORA 1.03 Staphylococcus warneri SG1: Purine synthesis
Organism: Staphylococcus warneri SG1
11 reactions and 12 genes.

reaction | equation | compartment | EC | gene rule | PMID
ADSL1r: adenylsuccinate lyase | N6-(1,2-Dicarboxyethyl)-AMP <-> AMP + Fumarate | cytosol | 4.3.2.2 | 1194526.3.peg.886 | -
ADSL2r: adenylosuccinate lyase | (S)-2-[5-Amino-1-(5-phospho-D-ribosyl)imidazole-4-carboxamido]succinate <-> 5-Amino-1-(5-Phospho-D-ribosyl)imidazole-4-carboxamide + Fumarate | cytosol | 4.3.2.2 | 1194526.3.peg.886 | -
AICART: Phosphoribosylaminoimidazolecarboxamide Formyltransferase | 10-Formyltetrahydrofolate + 5-Amino-1-(5-Phospho-D-ribosyl)imidazole-4-carboxamide <-> 5-Formamido-1-(5-phospho-D-ribosyl)imidazole-4-carboxamide + 5,6,7,8-Tetrahydrofolate | cytosol | 2.1.2.3 | 1194526.3.peg.1685 | -
IMPC: IMP Cyclohydrolase | H2O + IMP <-> 5-Formamido-1-(5-phospho-D-ribosyl)imidazole-4-carboxamide | cytosol | 2.1.2.3, 3.5.4.10 | 1194526.3.peg.1685 | -
GLUPRT: Glutamine Phosphoribosyldiphosphate Amidotransferase | L-glutamine + H2O + 5-Phospho-alpha-D-ribose 1-diphosphate -> L-glutamate(1-) + Diphosphate + 5-Phospho-beta-D-ribosylamine | cytosol | 2.4.2.14 | 1194526.3.peg.1688 | -
PRAGS: phosphoribosylglycinamide synthetase | ATP + Glycine + 5-Phospho-beta-D-ribosylamine -> ADP + N1-(5-Phospho-D-ribosyl)glycinamide + H+ + phosphate | cytosol | - | 1194526.3.peg.1684 | -
GARFTi: phosphoribosylglycinamide formyltransferase, irreversible | 10-Formyltetrahydrofolate + N1-(5-Phospho-D-ribosyl)glycinamide -> N2-Formyl-N1-(5-phospho-D-ribosyl)glycinamide + H+ + 5,6,7,8-Tetrahydrofolate | cytosol | - | 1194526.3.peg.1686 | -
PRFGS: Phosphoribosylformylglycinamidine Synthase | ATP + N2-Formyl-N1-(5-phospho-D-ribosyl)glycinamide + L-glutamine + H2O -> ADP + 2-(Formamido)-N1-(5-phospho-D-ribosyl)acetamidine + L-glutamate(1-) + H+ + phosphate | cytosol | 6.3.5.3 | 1194526.3.peg.1689 or 1194526.3.peg.1690 or 1194526.3.peg.1691 | -
PRAIS: phosphoribosylaminoimidazole synthase | ATP + 2-(Formamido)-N1-(5-phospho-D-ribosyl)acetamidine -> ADP + 5-amino-1-(5-phospho-D-ribosyl)imidazole + 2 H+ + phosphate | cytosol | 6.3.3.1 | 1194526.3.peg.1687 | -
AIRC4: Phosphoribosylaminoimidazole carboxylase | 5-amino-1-(5-phospho-D-ribosyl)imidazole + ATP + Bicarbonate -> 5-amino-1-(5-phospho-D-ribosyl)imidazole-4-carboxylate + ADP + H+ + phosphate | cytosol | - | 1194526.3.peg.1693 or 1194526.3.peg.1694 | -
PRASCSi: phosphoribosylaminoimidazolesuccinocarboxamide synthase | 5-amino-1-(5-phospho-D-ribosyl)imidazole-4-carboxylate + L-aspartate(1-) + ATP -> (S)-2-[5-Amino-1-(5-phospho-D-ribosyl)imidazole-4-carboxamido]succinate + ADP + H+ + phosphate | cytosol | 6.3.2.6 | 1194526.3.peg.1692 | -